Path2Models BMID000000141292: Purine metabolism
Organism: Corynebacterium diphtheriae (strain PW8)
80 reactions and 91 genes.
The model assigns no subsystems; reactions are grouped by the KEGG pathway of their KEGG reaction, so a group may be only a fragment of its pathway. Arrows are two-way because the pipeline did not curate directions.

1. ATP:pyruvate 2-O-phosphotransferase, EC 2.7.1.40
   pyruvate + ATP <-> H(+) + ADP + phosphoenolpyruvate  (intracellular)
   Genes: CDPW8_1542 or CDPW8_1776 or MetaCyc_GHZP_1571_MONOMER

2. GTP:pyruvate 2-O-phosphotransferase, EC 2.7.1.40
   H(+) + pyruvate + GTP <-> H(+) + GDP(2-) + phosphoenolpyruvate  (intracellular)
   Genes: CDPW8_1542 or CDPW8_1776

3. 2'-Deoxyguanosine 5'-diphosphate:oxidized-thioredoxin 2'-oxidoreductase, EC 1.17.4.1
   thioredoxin + GDP(2-) <-> thioredoxin disulfide + H2O + dGDP  (intracellular)
   Genes: CDPW8_1837 or CDPW8_1839 or MetaCyc_GHZP_1874_MONOMER or MetaCyc_GHZP_1876_MONOMER

4. ATP:dGMP phosphotransferase, EC 2.7.4.12, 2.7.4.8
   dGDP + ADP <-> ATP + dGMP(2-)  (intracellular)
   Genes: CDPW8_1306

5. 2'-Deoxyguanosine 5'-triphosphate diphosphohydrolase, EC 3.5.4.25, 3.6.1.-, 3.6.1.19, 3.6.1.23, 3.6.1.55, 3.6.1.56
   H2O + dGTP(3-) <-> H(+) + diphosphate(3-) + dGMP(2-)  (intracellular)
   Genes: CDPW8_0882 or CDPW8_1822

6. 5-phosphoribosylamine:diphosphate phospho-alpha-D-ribosyltransferase (glutamate-amidating), EC 2.4.2.14
   H2O + L-glutamine zwitterion + 5-phosphoribosyl diphosphate <-> diphosphate(3-) + 5-phosphonato-D-ribosylaminium(1-) + L-glutamate  (intracellular)
   Genes: CDPW8_1886 or MetaCyc_GHZP_1932_MONOMER

7. Xanthosine-5'-phosphate:L-glutamine amido-ligase (AMP-forming), EC 6.3.4.1, 6.3.5.2
   H2O + 5'-xanthylate(2-) + ATP + L-glutamine zwitterion <-> 2 H(+) + diphosphate(3-) + GMP(3-) + AMP + L-glutamate  (intracellular)
   Genes: CDPW8_0594 or CDPW8_1263 or MetaCyc_GHZP_602_MONOMER or MetaCyc_GHZP_1287_MONOMER

8. 5'-Phosphoribosylformylglycinamide:L-glutamine amido-ligase (ADP-forming), EC 6.3.5.3
   H2O + ATP + L-glutamine zwitterion + N(2)-formyl-N(1)-(5-phospho-D-ribosyl)glycinamide(2-) <-> H(+) + 2-(Formamido)-N1-(5-prime-phosphoribosyl)acetamidine + ADP + L-glutamate + phosphate  (intracellular)
   Genes: CDPW8_2090 or MetaCyc_GHZP_2139_MONOMER

9. 2-(Formamido)-N1-(5-phosphoribosyl)acetamidine cyclo-ligase (ADP-forming), EC 6.3.3.1
   H(+) + ATP + 2-(Formamido)-N1-(5-prime-phosphoribosyl)acetamidine <-> H(+) + 5-amino-1-(5-phosphonato-D-ribosyl)imidazol-3-ium + ADP + phosphate  (intracellular)
   Genes: CDPW8_1885 or MetaCyc_GHZP_1931_MONOMER

10. 5-amino-1-(5-phospho-D-ribosyl)imidazole:carbon-dioxide ligase (ADP-forming), EC 6.3.4.18
   2 H(+) + 5-carboxylatoamino-1-(5-O-phosphonato-D-ribosyl)imidazole(3-) + ADP + phosphate <-> ATP + 5-amino-1-(5-phosphonato-D-ribosyl)imidazol-3-ium + bicarbonate  (intracellular)
   Genes: CDPW8_0663 or MetaCyc_GHZP_670_MONOMER

11. 1-(5-phospho-D-ribosyl)-5-amino-4-imidazolecarboxylate carboxy-lyase, EC 4.1.1.21
   2 H(+) + 5-amino-1-(5-phosphonato-D-ribosyl)imidazole-4-carboxylate <-> CO(2) + 5-amino-1-(5-phosphonato-D-ribosyl)imidazol-3-ium  (intracellular)
   Genes: MetaCyc_GHZP_670_MONOMER or MetaCyc_GHZP_671_MONOMER

12. ATP:carbamate phosphotransferase, EC 2.7.2.2
   2 H(+) + carbamoyl phosphate(2-) + ADP <-> CO(2) + NH4(+) + ATP  (intracellular)

13. Deoxyadenosine aminohydrolase, EC 3.5.4.17, 3.5.4.4
   H(+) + H2O + 2'-deoxyadenosine <-> NH4(+) + 2'-deoxyinosine  (intracellular)
   Genes: CDPW8_0638 or MetaCyc_GHZP_265_MONOMER

14. Deoxyinosine:orthophosphate ribosyltransferase, EC 2.4.2.1, 2.4.2.4
   hypoxanthine + 2-deoxy-alpha-D-ribose 1-phosphate(2-) <-> phosphate + 2'-deoxyinosine  (intracellular)
   Genes: CDPW8_0286 or MetaCyc_GHZP_290_MONOMER

15. Adenosine aminohydrolase, EC 3.5.4.4
   H(+) + H2O + adenosine <-> NH4(+) + inosine  (intracellular)
   Genes: CDPW8_0638 or MetaCyc_GHZP_265_MONOMER

16. inosine:phosphate alpha-D-ribosyltransferase, EC 2.4.2.1, 2.4.2.15, 2.4.2.44
   hypoxanthine + alpha-D-ribose 1-phosphate(2-) <-> inosine + phosphate  (intracellular)
   Genes: CDPW8_0286 or MetaCyc_GHZP_290_MONOMER

17. Inosine ribohydrolase, EC 3.2.2.1, 3.2.2.2, 3.2.2.8
   H2O + inosine <-> hypoxanthine + beta-D-ribose  (intracellular)
   Genes: CDPW8_1748

18. Adenosine ribohydrolase, EC 3.2.2.1, 3.2.2.7, 3.2.2.8
   H2O + adenosine <-> adenine + beta-D-ribose  (intracellular)
   Genes: CDPW8_1748 or CDPW8_0286

19. Guanosine ribohydrolase, EC 3.2.2.1, 3.2.2.2, 3.2.2.8
   H2O + guanosine <-> guanine + beta-D-ribose  (intracellular)
   Genes: CDPW8_1748

20. Xanthosine ribohydrolase, EC 3.2.2.1
   H2O + xanthosine <-> 9H-xanthine + beta-D-ribose  (intracellular)
   Genes: CDPW8_1748

21. Xanthosine:orthophosphate ribosyltransferase, EC 2.4.2.-, 2.4.2.1
   9H-xanthine + alpha-D-ribose 1-phosphate(2-) <-> xanthosine + phosphate  (intracellular)
   Genes: CDPW8_0286 or MetaCyc_GHZP_290_MONOMER or MetaCyc_GHZP_2150_MONOMER

22. Xanthosine 5'-phosphate phosphohydrolase, EC 3.1.3.5
   H2O + 5'-xanthylate(2-) <-> xanthosine + phosphate  (intracellular)

23. XMP:pyrophosphate phosphoribosyltransferase, EC 2.4.2.22, 2.4.2.8
   9H-xanthine + 5-phosphoribosyl diphosphate <-> diphosphate(3-) + 5'-xanthylate(2-)  (intracellular)
   Genes: CDPW8_1966 or MetaCyc_GHZP_2073_MONOMER

24. ATP:polynucleotide adenylyltransferase, EC 2.7.7.19, 2.7.7.48, 2.7.7.6
   ATP + A 3'-phosphopolynucleotide <-> diphosphate(3-) + A 3'-phosphopolynucleotide  (intracellular)
   Genes: CDPW8_0444 or CDPW8_0445 or CDPW8_0548 or CDPW8_1305

25. polyribonucleotide:phosphate adenylyltransferase, EC 2.7.7.8
   A 3'-phosphopolynucleotide + phosphate <-> A 3'-phosphopolynucleotide + ADP  (intracellular)
   Genes: CDPW8_1458

26. polyribonucleotide:phosphate guanylyltransferase, EC 2.7.7.8
   A 3'-phosphopolynucleotide + phosphate <-> GDP(2-) + A 3'-phosphopolynucleotide  (intracellular)
   Genes: CDPW8_1458

27. GTP:RNA guanylyltransferase (DNA-directed), EC 2.7.7.48, 2.7.7.6
   A 3'-phosphopolynucleotide + GTP <-> diphosphate(3-) + A 3'-phosphopolynucleotide  (intracellular)
   Genes: CDPW8_0444 or CDPW8_0445 or CDPW8_0548 or CDPW8_1305

28. Deoxyadenosine 5'-triphosphate:DNA deoxynucleotidyltransferase (DNA-directed), EC 2.7.7.7
   diphosphate(3-) + DNA <-> dATP + DNA  (intracellular)
   Genes: CDPW8_0002 or CDPW8_0275 or CDPW8_0280 or CDPW8_0347 or CDPW8_1051 or CDPW8_1087 or CDPW8_1123 or CDPW8_1561 or CDPW8_1569 or CDPW8_1762

29. 2'-Deoxyadenosine 5'-triphosphate:oxydized-thioredoxin 2'-oxidoreductase, EC 1.17.4.2
   thioredoxin + ATP <-> thioredoxin disulfide + H2O + dATP  (intracellular)
   Genes: CDPW8_0453

30. ATP:dADP phosphotransferase, EC 2.7.4.6
   ATP + dADP <-> dATP + ADP  (intracellular)
   Genes: CDPW8_1776 or CDPW8_1542 or MetaCyc_GHZP_1808_MONOMER

31. dATP:pyruvate 2-O-phosphotransferase, EC 2.7.1.40
   pyruvate + dATP <-> H(+) + dADP + phosphoenolpyruvate  (intracellular)
   Genes: CDPW8_1542 or CDPW8_1776

32. 2'-Deoxyadenosine 5'-diphosphate:oxidized-thioredoxin 2'-oxidoreductase, EC 1.17.4.1
   thioredoxin + ADP <-> thioredoxin disulfide + H2O + dADP  (intracellular)
   Genes: CDPW8_1837 or CDPW8_1839

33. ATP:dAMP phosphotransferase, EC 2.7.4.11, 2.7.4.3
   dADP + ADP <-> ATP + dAMP  (intracellular)
   Genes: CDPW8_0540

34. 2'-Deoxyguanosine 5'-triphosphate:oxydized-thioredoxin 2'-oxidoreductase, EC 1.17.4.2
   thioredoxin + GTP <-> thioredoxin disulfide + H2O + dGTP(3-)  (intracellular)
   Genes: CDPW8_0453

35. ATP:dGDP phosphotransferase, EC 2.7.4.6
   H(+) + ATP + dGDP <-> dGTP(3-) + ADP  (intracellular)
   Genes: CDPW8_1776 or CDPW8_1542 or MetaCyc_GHZP_1808_MONOMER

36. Deoxyguanosine 5'-triphosphate:DNA deoxynucleotidyltransferase (DNA-directed), EC 2.7.7.7
   diphosphate(3-) + DNA <-> dGTP(3-) + DNA  (intracellular)
   Genes: CDPW8_0002 or CDPW8_0275 or CDPW8_0280 or CDPW8_0347 or CDPW8_1051 or CDPW8_1087 or CDPW8_1123 or CDPW8_1561 or CDPW8_1569 or CDPW8_1762

37. dGTP triphosphohydrolase, EC 3.1.5.1
   H2O + dGTP(3-) <-> H(+) + triphosphate(4-) + 2'-deoxyguanosine  (intracellular)
   Genes: CDPW8_1695 or MetaCyc_GHZP_1727_MONOMER

38. Deoxyguanosine:orthophosphate ribosyltransferase, EC 2.4.2.1, 2.4.2.4
   guanine + 2-deoxy-alpha-D-ribose 1-phosphate(2-) <-> 2'-deoxyguanosine + phosphate  (intracellular)
   Genes: CDPW8_0286 or MetaCyc_GHZP_290_MONOMER

39. dGTP:pyruvate 2-O-phosphotransferase, EC 2.7.1.40
   pyruvate + dGTP(3-) <-> H(+) + dGDP + phosphoenolpyruvate  (intracellular)
   Genes: CDPW8_1542 or CDPW8_1776

40. AMP:diphosphate phospho-D-ribosyltransferase, EC 2.4.2.7, 2.4.2.8
   adenine + 5-phosphoribosyl diphosphate <-> diphosphate(3-) + AMP  (intracellular)
   Genes: CDPW8_1343 or MetaCyc_GHZP_1367_MONOMER

41. Xanthosine-5'-phosphate:ammonia ligase (AMP-forming), EC 6.3.4.1, 6.3.5.2
   2 H(+) + diphosphate(3-) + GMP(3-) + AMP <-> NH4(+) + 5'-xanthylate(2-) + ATP  (intracellular)
   Genes: CDPW8_0594 or CDPW8_1263 or MetaCyc_GHZP_602_MONOMER

42. Guanine aminohydrolase, EC 3.5.4.3
   H(+) + H2O + guanine <-> NH4(+) + 9H-xanthine  (intracellular)

43. IMP:NAD+ oxidoreductase, EC 1.1.1.205
   H(+) + NADH(2-) + 5'-xanthylate(2-) <-> IMP(2-) + H2O + NAD(+)  (intracellular)
   Genes: CDPW8_0578 or CDPW8_0579 or MetaCyc_GHZP_588_MONOMER or MetaCyc_GHZP_589_MONOMER

44. IMP:L-aspartate ligase (GDP-forming), EC 6.3.4.4
   H(+) + IMP(2-) + L-aspartate(1-) + GTP <-> 2 H(+) + GDP(2-) + N(6)-(1,2-dicarboxylatoethyl)-AMP(4-) + phosphate  (intracellular)
   Genes: CDPW8_2031 or MetaCyc_GHZP_2077_MONOMER

45. N6-(1,2-dicarboxyethyl)AMP AMP-lyase (fumarate-forming), EC 4.3.2.2
   AMP + fumarate(2-) <-> N(6)-(1,2-dicarboxylatoethyl)-AMP(4-)  (intracellular)
   Genes: CDPW8_1898 or MetaCyc_GHZP_1944_MONOMER

46. ATP:GMP phosphotransferase, EC 2.7.4.8
   H(+) + GMP(3-) + ATP <-> GDP(2-) + ADP  (intracellular)
   Genes: CDPW8_1306 or MetaCyc_GHZP_1330_MONOMER

47. ATP:GDP phosphotransferase, EC 2.7.4.6, 2.7.4.8
   H(+) + GTP + ADP <-> ATP + GDP(2-)  (intracellular)
   Genes: CDPW8_1776 or CDPW8_1542 or MetaCyc_GHZP_1808_MONOMER

48. guanosine-3',5'-bis(diphosphate) 3'-diphosphohydrolase, EC 3.1.7.2
   H(+) + guanosine 3',5'-bis(diphosphate) + H2O <-> diphosphate(3-) + GDP(2-)  (intracellular)
   Genes: MetaCyc_GHZP_1366_MONOMER

49. IMP:diphosphate phospho-D-ribosyltransferase, EC 2.4.2.8
   hypoxanthine + 5-phosphoribosyl diphosphate <-> diphosphate(3-) + IMP(2-)  (intracellular)
   Genes: CDPW8_1966 or MetaCyc_GHZP_2013_MONOMER

50. Inosine 5'-triphosphate pyrophosphohydrolase, EC 3.6.1.-, 3.6.1.19, 3.6.1.8
   H2O + ITP(3-) <-> H(+) + diphosphate(3-) + IMP(2-)  (intracellular)
   Genes: CDPW8_0882 or CDPW8_1822

51. IMP 1,2-hydrolase (decyclizing), EC 2.1.2.3, 3.5.4.10
   IMP(2-) + H2O <-> 5-formamido-1-(5-phospho-D-ribosyl)imidazole-4-carboxamide(2-)  (intracellular)
   Genes: CDPW8_0811 or MetaCyc_GHZP_823_MONOMER

52. 10-Formyltetrahydrofolate:5'-phosphoribosyl-5-amino-4-imidazolecarboxamide formyltransferase, EC 2.1.2.3
   10-formyltetrahydrofolate(2-) + 5-amino-1-(5-phospho-D-ribosyl)imidazole-4-carboxamide(2-) <-> 5-formamido-1-(5-phospho-D-ribosyl)imidazole-4-carboxamide(2-) + (6S)-5,6,7,8-tetrahydrofolate  (intracellular)
   Genes: CDPW8_0811 or CDPW8_0810 or CDPW8_1232 or CDPW8_2026 or MetaCyc_GHZP_823_MONOMER

53. 5-formaminoimidazole-4-carboxamide-1-beta-D-ribofuranosyl 5'-monophosphate synthetase, EC 6.3.4.-
   ATP + 5-amino-1-(5-phospho-D-ribosyl)imidazole-4-carboxamide(2-) + formate <-> 5-formamido-1-(5-phospho-D-ribosyl)imidazole-4-carboxamide(2-) + ADP + phosphate  (intracellular)
   Genes: CDPW8_0811

54. 10-Formyltetrahydrofolate:5'-phosphoribosylglycinamide formyltransferase, EC 2.1.2.2
   H(+) + N(2)-formyl-N(1)-(5-phospho-D-ribosyl)glycinamide(2-) + (6S)-5,6,7,8-tetrahydrofolate <-> 10-formyltetrahydrofolate(2-) + N(1)-(5-phospho-D-ribosyl)glycinamide(1-)  (intracellular)
   Genes: CDPW8_0810 or CDPW8_2026 or CDPW8_0811 or CDPW8_1232 or MetaCyc_GHZP_822_MONOMER or MetaCyc_GHZP_2072_MONOMER

55. 5-Phospho-D-ribosylamine:glycine ligase (ADP-forming), EC 6.3.4.13
   H(+) + N(1)-(5-phospho-D-ribosyl)glycinamide(1-) + ADP + phosphate <-> glycine + ATP + 5-phosphonato-D-ribosylaminium(1-)  (intracellular)
   Genes: CDPW8_1902 or MetaCyc_GHZP_1948_MONOMER

56. 5'-Inosinate phosphoribohydrolase, EC 3.2.2.12
   hypoxanthine + D-ribose 5-phosphate <-> IMP(2-) + H2O  (intracellular)
   Genes: CDPW8_1966

57. GMP:diphosphate 5-phospho-alpha-D-ribosyltransferase, EC 2.4.2.22, 2.4.2.7, 2.4.2.8
   guanine + 5-phosphoribosyl diphosphate <-> diphosphate(3-) + GMP(3-)  (intracellular)
   Genes: CDPW8_1966 or CDPW8_1343 or MetaCyc_GHZP_2013_MONOMER

58. GTP diphosphohydrolase (diphosphate-forming), EC 3.5.4.25, 3.6.1.19, 3.6.1.55, 3.6.1.8, 3.6.1.9
   H2O + GTP <-> H(+) + diphosphate(3-) + GMP(3-)  (intracellular)
   Genes: CDPW8_0882 or CDPW8_1822

59. Guanosine 5'-monophosphate phosphohydrolase, EC 3.1.3.1, 3.1.3.2, 3.1.3.25, 3.1.3.31, 3.1.3.5, 3.1.3.6, 3.6.1.11
   guanosine + phosphate <-> GMP(3-) + H2O  (intracellular)
   Genes: MetaCyc_GHZP_1715_MONOMER

60. XTP pyrophosphohydrolase, EC 3.6.1.-, 3.6.1.19
   H(+) + diphosphate(3-) + 5'-xanthylate(2-) <-> XTP(3-) + H2O  (intracellular)
   Genes: CDPW8_0882 or CDPW8_1822

61. 2'-Deoxyinosine-5'-triphosphate pyrophosphohydrolase, EC 3.6.1.-, 3.6.1.19
   dITP + H2O <-> H(+) + diphosphate(3-) + dIMP  (intracellular)
   Genes: CDPW8_0882 or CDPW8_1822

62. 1-(5'-Phosphoribosyl)-5-amino-4-imidazolecarboxamide:pyrophosphate phosphoribosyltransferase, EC 2.4.2.7
   5-phosphoribosyl diphosphate + 5-amino-4-imidazolecarboxyamide <-> diphosphate(3-) + 5-amino-1-(5-phospho-D-ribosyl)imidazole-4-carboxamide(2-)  (intracellular)
   Genes: CDPW8_1343

63. 1-(5'-Phosphoribosyl)-5-amino-4-(N-succinocarboxamide)-imidazole AMP-lyase, EC 4.3.2.2
   (2S)-2-[5-amino-1-(5-O-phosphonato-beta-D-ribosyl)imidazole-4-carboxamido]succinate <-> 5-amino-1-(5-phospho-D-ribosyl)imidazole-4-carboxamide(2-) + fumarate(2-)  (intracellular)
   Genes: CDPW8_1898 or MetaCyc_GHZP_1944_MONOMER

64. ATP diphosphate-lyase (cyclizing; 3',5'-cyclic-AMP-forming), EC 4.6.1.1
   ATP <-> diphosphate(3-) + 3',5'-cyclic AMP(1-)  (intracellular)
   Genes: MetaCyc_GHZP_351_MONOMER

65. guanosine:phosphate alpha-D-ribosyltransferase, EC 2.4.2.1, 2.4.2.15
   guanine + alpha-D-ribose 1-phosphate(2-) <-> guanosine + phosphate  (intracellular)
   Genes: CDPW8_0286

66. Adenosine:phosphate alpha-D-ribosyltransferase, EC 2.4.2.1, 2.4.2.28
   adenosine + phosphate <-> adenine + alpha-D-ribose 1-phosphate(2-)  (intracellular)
   Genes: CDPW8_0286 or CDPW8_1748 or MetaCyc_GHZP_290_MONOMER

67. Deoxyadenosine:orthophosphate ribosyltransferase, EC 2.4.2.1, 2.4.2.4
   adenine + 2-deoxy-alpha-D-ribose 1-phosphate(2-) <-> 2'-deoxyadenosine + phosphate  (intracellular)
   Genes: CDPW8_0286 or MetaCyc_GHZP_290_MONOMER

68. D-Ribose 1,5-phosphomutase, EC 5.4.2.2, 5.4.2.7
   alpha-D-ribose 1-phosphate(2-) <-> D-ribose 5-phosphate  (intracellular)
   Genes: CDPW8_1854

69. ATP:D-ribose-5-phosphate diphosphotransferase, EC 2.7.6.1
   H(+) + AMP + 5-phosphoribosyl diphosphate <-> ATP + D-ribose 5-phosphate  (intracellular)
   Genes: CDPW8_0870 or MetaCyc_GHZP_882_MONOMER

70. ADP-ribose ribophosphohydrolase, EC 3.6.1.-, 3.6.1.13, 3.6.1.21, 3.6.1.53
   H2O + ADP-D-ribose <-> 2 H(+) + AMP + D-ribose 5-phosphate  (intracellular)
   Genes: CDPW8_1164

71. 1-(5-Phosphoribosyl)-5-amino-4-carboxyimidazole:L-aspartate ligase (ADP-forming), EC 6.3.2.6
   H(+) + (2S)-2-[5-amino-1-(5-O-phosphonato-beta-D-ribosyl)imidazole-4-carboxamido]succinate + ADP + phosphate <-> ATP + L-aspartate(1-) + 5-amino-1-(5-phosphonato-D-ribosyl)imidazole-4-carboxylate  (intracellular)
   Genes: CDPW8_1897 or MetaCyc_GHZP_1943_MONOMER

72. 5-carboxyamino-1-(5-phospho-D-ribosyl)imidazole carboxymutase, EC 5.4.99.18
   5-amino-1-(5-phosphonato-D-ribosyl)imidazole-4-carboxylate <-> 5-carboxylatoamino-1-(5-O-phosphonato-D-ribosyl)imidazole(3-)  (intracellular)
   Genes: CDPW8_0664 or MetaCyc_GHZP_671_MONOMER

73. ATP:ADP phosphatransferase, EC 2.4.2.12, 2.7.4.6, 3.6.4.10
   ATP + ADP <-> ATP + ADP  (intracellular)
   Genes: CDPW8_1776 or CDPW8_1542

74. ATP:AMP phosphotransferase, EC 2.7.4.3
   AMP + ATP <-> 2 ADP  (intracellular)
   Genes: CDPW8_0540 or MetaCyc_GHZP_550_MONOMER

75. ATP:IDP phosphotransferase, EC 2.7.4.6
   H(+) + ATP + IDP <-> ITP(3-) + ADP  (intracellular)
   Genes: CDPW8_1776

76. guanosine 3'-diphosphate 5'-triphosphate 5'-phosphohydrolase, EC 3.6.1.11, 3.6.1.40
   2 H(+) + guanosine 3',5'-bis(diphosphate) + phosphate <-> H(+) + guanosine 3'-diphosphate 5'-triphosphate + H2O  (intracellular)
   Genes: CDPW8_0887

77. ATP:GTP 3'-diphosphotransferase, EC 2.7.6.5
   H(+) + AMP + guanosine 3'-diphosphate 5'-triphosphate <-> ATP + GTP  (intracellular)
   Genes: CDPW8_1342 or MetaCyc_GHZP_1366_MONOMER

78. ATP:dIDP phosphotransferase, EC 2.7.4.6
   dIDP + ATP <-> dITP + ADP  (intracellular)
   Genes: CDPW8_1776

79. ATP:adenylylsulfate 3'-phosphotransferase, EC 2.7.1.25
   H(+) + 3'-phosphoadenosine-5'-phosphosulfate + ADP <-> adenosine 5'-phosphosulfate + ATP  (intracellular)
   Genes: CDPW8_0798

80. ATP phosphohydrolase, EC 3.6.3.6
   H2O + ATP <-> H(+) + ADP + phosphate  (intracellular)
   Genes: MetaCyc_GHZP_1250_MONOMER or MetaCyc_GHZP_1002_MONOMER or MetaCyc_GHZP_1213_MONOMER or MetaCyc_GHZP_730_MONOMER or MetaCyc_GHZP_733_MONOMER

Genes: CDPW8_1542, CDPW8_1776, MetaCyc_GHZP_1571_MONOMER, CDPW8_0870, MetaCyc_GHZP_882_MONOMER, CDPW8_1854, CDPW8_1837, CDPW8_1839, MetaCyc_GHZP_1874_MONOMER, MetaCyc_GHZP_1876_MONOMER, CDPW8_1886, MetaCyc_GHZP_1932_MONOMER, CDPW8_1902, MetaCyc_GHZP_1948_MONOMER, CDPW8_0810, CDPW8_2026, CDPW8_0811, CDPW8_1232, MetaCyc_GHZP_822_MONOMER, MetaCyc_GHZP_2072_MONOMER, CDPW8_1885, MetaCyc_GHZP_1931_MONOMER, MetaCyc_GHZP_823_MONOMER, CDPW8_1898, MetaCyc_GHZP_1944_MONOMER, CDPW8_1897, MetaCyc_GHZP_1943_MONOMER, CDPW8_1458, CDPW8_0444, CDPW8_0445, CDPW8_0548, CDPW8_1305, CDPW8_0453, CDPW8_0002, CDPW8_0275, CDPW8_0280, CDPW8_0347, CDPW8_1051, CDPW8_1087, CDPW8_1123, CDPW8_1561, CDPW8_1569, CDPW8_1762, MetaCyc_GHZP_1808_MONOMER, CDPW8_0540, MetaCyc_GHZP_550_MONOMER, CDPW8_2031, MetaCyc_GHZP_2077_MONOMER, CDPW8_1343, MetaCyc_GHZP_1367_MONOMER, CDPW8_0638, MetaCyc_GHZP_265_MONOMER, CDPW8_0286, MetaCyc_GHZP_290_MONOMER, MetaCyc_GHZP_2150_MONOMER, CDPW8_1748, CDPW8_0578, CDPW8_0579, MetaCyc_GHZP_588_MONOMER, MetaCyc_GHZP_589_MONOMER, CDPW8_0594, CDPW8_1263, MetaCyc_GHZP_602_MONOMER, MetaCyc_GHZP_1287_MONOMER, CDPW8_1966, MetaCyc_GHZP_2013_MONOMER, MetaCyc_GHZP_2073_MONOMER, CDPW8_1306, MetaCyc_GHZP_1330_MONOMER, CDPW8_0887, CDPW8_1342, MetaCyc_GHZP_1366_MONOMER, CDPW8_2090, MetaCyc_GHZP_2139_MONOMER, CDPW8_0882, CDPW8_1822, CDPW8_1695, MetaCyc_GHZP_1727_MONOMER, CDPW8_1164, CDPW8_0663, MetaCyc_GHZP_670_MONOMER, CDPW8_0664, MetaCyc_GHZP_671_MONOMER, CDPW8_0798, MetaCyc_GHZP_1250_MONOMER, MetaCyc_GHZP_1002_MONOMER, MetaCyc_GHZP_1213_MONOMER, MetaCyc_GHZP_730_MONOMER, MetaCyc_GHZP_733_MONOMER, MetaCyc_GHZP_1715_MONOMER, MetaCyc_GHZP_351_MONOMER